A KEGG organism pathway
Organism: Cupriavidus sp. DF5525 (Prokaryotes > Bacteria > Betaproteobacteria > Cupriavidus)
Genes are placed on KEGG's reference pathway by orthology. The organism may not use every step.
Only part of this genome's gene assignments is listed here.

## Reaction sequence 1 (genes listed for only part of it)
1. Acetyl-CoA + Oxaloacetate <=> Citrate. Citrate + CoA <=> Acetyl-CoA + H2O + Oxaloacetate (R00351, EC 2.3.3.5). Catalysed by 2-methylcitrate synthase: prpC (ABNX08_010910), prpC (ABNX08_015565).
2. Citrate <=> cis-Aconitate. Citrate <=> cis-Aconitate + H2O (R01325, EC 4.2.1.3). Catalysed by aconitate hydratase 2 / 2-methylisocitrate dehydratase: acnB (ABNX08_022280).
3. cis-Aconitate <=> Isocitrate. Isocitrate <=> cis-Aconitate + H2O (R01900, EC 4.2.1.3). Catalysed by aconitate hydratase 2 / 2-methylisocitrate dehydratase: acnB.
4. Isocitrate => Glyoxylate. Reaction R00479.
5. Acetyl-CoA + Glyoxylate => (S)-Malate. Reaction R00472 or R00473 then R10612.
6. (S)-Malate <=> Oxaloacetate. Reaction R00342.

## Further reactions
(R)-Methylmalonyl-CoA <=> Succinyl-CoA (R00833, EC 5.4.99.2). Catalysed by methylmalonyl-CoA mutase: scpA (ABNX08_032830).
2-Phosphoglycolate => Glycolate. 2-Phosphoglycolate + H2O <=> Glycolate + Orthophosphate (R01334, EC 3.1.3.18). Catalysed by phosphoglycolate phosphatase: ABNX08_015265, gph (ABNX08_019085).
Glyoxylate + L-Glutamate => 2-Oxoglutarate + Glycine. Glycine + 2-Oxoglutarate <=> Glyoxylate + L-Glutamate (R00372, EC 2.6.1.44). Catalysed by alanine-glyoxylate transaminase / serine-glyoxylate transaminase / serine-pyruvate transaminase: ABNX08_035840.
Glyoxylate => Glycine. L-Alanine + Glyoxylate <=> Pyruvate + Glycine (R00369, EC 2.6.1.44). Catalysed by alanine-glyoxylate transaminase / serine-glyoxylate transaminase / serine-pyruvate transaminase: ABNX08_035840.
L-Serine + Glyoxylate <=> Hydroxypyruvate + Glycine (R00588, EC 2.6.1.45). Catalysed by alanine-glyoxylate transaminase / serine-glyoxylate transaminase / serine-pyruvate transaminase: ABNX08_035840.
Hydroxypyruvate => D-Glycerate. D-Glycerate + NAD+ <=> Hydroxypyruvate + NADH + H+ (R01388, EC 1.1.1.81). Catalysed by glyoxylate/hydroxypyruvate/2-ketogluconate reductase: ABNX08_015305.
Hydroxypyruvate => D-Glycerate. D-Glycerate + NADP+ <=> Hydroxypyruvate + NADPH + H+ (R01392, EC 1.1.1.79, 1.1.1.81). Catalysed by glyoxylate/hydroxypyruvate/2-ketogluconate reductase: ABNX08_015305.
Glycine => Ammonia. Glycine + Tetrahydrofolate + NAD+ <=> 5,10-Methylenetetrahydrofolate + Ammonia + CO2 + NADH + H+ (R01221, EC 1.4.1.27). Catalysed by glycine cleavage system T protein (aminomethyltransferase): gcvT (ABNX08_020485).
Oxalyl-CoA => Formyl-CoA. Oxalyl-CoA <=> Formyl-CoA + CO2 (R01908, EC 4.1.1.8). Catalysed by oxalyl-CoA decarboxylase: oxc (ABNX08_028470).
Formyl-CoA => Oxalyl-CoA + Formate. Formyl-CoA + Oxalate <=> Formate + Oxalyl-CoA (R07290, EC 2.8.3.16). Catalysed by formyl-CoA transferase: frc (ABNX08_028465), frc (ABNX08_028490).
Glycolate <=> Glyoxylate. Glycolate + NADP+ <=> Glyoxylate + NADPH + H+ (R00465, EC 1.1.1.79). Catalysed by glyoxylate/hydroxypyruvate/2-ketogluconate reductase: ABNX08_015305.
L-Glutamate => L-Glutamine. ATP + L-Glutamate + Ammonia <=> ADP + Orthophosphate + L-Glutamine (R00253, EC 6.3.1.2). Catalysed by glutamine synthetase: glnA (ABNX08_012275).
Hydroxypyruvate <=> 2-Hydroxy-3-oxopropanoate (R01394, EC 5.3.1.22). Catalysed by hydroxypyruvate isomerase: hyi (ABNX08_020370).
D-Glycerate => 2-Phospho-D-glycerate. D-Glycerate + ATP <=> 2-Phospho-D-glycerate + ADP (R08572, EC 2.7.1.165). Catalysed by glycerate 2-kinase: ABNX08_034275.
N-Formylderivatives => Formate. N-Formyl-L-glutamate + H2O <=> Formate + L-Glutamate (R00525, EC 3.5.1.68). Catalysed by N-formylglutamate deformylase: hutG (ABNX08_017620).
N-Formylderivatives => Formate. 10-Formyltetrahydrofolate + H2O <=> Formate + Tetrahydrofolate (R00944, EC 3.5.1.10). Catalysed by formyltetrahydrofolate deformylase: purU (ABNX08_014900).

The pathway described above: Glyoxylate and dicarboxylate metabolism - Cupriavidus sp. DF5525
KEGG pathway cupd00630
Class: Metabolism > Carbohydrate metabolism

## Modules complete in this genome
Glyoxylate cycle (M00012)
